Cysteine and methionine metabolism - Campylobacter fetus subsp. fetus 04/554
KEGG pathway cft00270
Organism: Campylobacter fetus subsp. fetus 04/554 (Prokaryotes > Bacteria > Campylobacterota > Campylobacter)
The steps and any description are KEGG's general ones. This genome's genes are matched to them by orthology.
Class: Metabolism > Amino acid metabolism

Cysteine biosynthesis, serine => cysteine (module M00021, complete in this genome):
Step 1: L-Serine <=> O-Acetyl-L-serine. L-Serine + Acetyl-CoA <=> O-Acetyl-L-serine + CoA (R00586, EC 2.3.1.30). Catalysed by serine O-acetyltransferase: cysE (CFF04554_0899).
Step 2: O-Acetyl-L-serine + Hydrogen sulfide => L-Cysteine. O-Acetyl-L-serine + Hydrogen sulfide <=> L-Cysteine + Acetate (R00897, EC 2.5.1.47). Catalysed by cysteine synthase: cysK (CFF04554_0922).

Methionine biosynthesis, aspartate => homoserine => methionine (module M00017, partly present):
Step 1: L-Aspartate => 4-Phospho-L-aspartate. ATP + L-Aspartate <=> ADP + 4-Phospho-L-aspartate (R00480, EC 2.7.2.4). Catalysed by aspartate kinase: lysC (CFF04554_1143).
Step 2: 4-Phospho-L-aspartate => L-Aspartate 4-semialdehyde. L-Aspartate 4-semialdehyde + Orthophosphate + NADP+ <=> 4-Phospho-L-aspartate + NADPH + H+ (R02291, EC 1.2.1.11). Catalysed by aspartate-semialdehyde dehydrogenase: asd (CFF04554_1474).
Step 3: L-Aspartate 4-semialdehyde <=> L-Homoserine. L-Homoserine + NAD+ <=> L-Aspartate 4-semialdehyde + NADH + H+ (R01773, EC 1.1.1.3). Catalysed by homoserine dehydrogenase: CFF04554_0291. Alternatively: L-Homoserine + NADP+ <=> L-Aspartate 4-semialdehyde + NADPH + H+ (R01775, EC 1.1.1.3). Catalysed by homoserine dehydrogenase: CFF04554_0291.
Step 4: L-Homoserine <=> O-Succinyl-L-homoserine. Succinyl-CoA + L-Homoserine <=> CoA + O-Succinyl-L-homoserine (R01777, EC 2.3.1.46). Catalysed by homoserine O-acetyltransferase/O-succinyltransferase: metX (CFF04554_0606).
Step 5: O-Succinyl-L-homoserine => L-Cystathionine. Reaction R03260. No gene is listed for this step.
Step 6: From the product of step 3: L-Homoserine => O-Phospho-L-homoserine. ATP + L-Homoserine <=> ADP + O-Phospho-L-homoserine (R01771, EC 2.7.1.39). Catalysed by homoserine kinase: thrB (CFF04554_1507).
Step 7: O-Phospho-L-homoserine => L-Cystathionine. Reaction R13363. No gene is listed for this step.
Step 8: L-Cystathionine => L-Homocysteine. Reaction R01286. No gene is listed for this step.
Step 9: L-Homocysteine => L-Methionine. 5-Methyltetrahydropteroyltri-L-glutamate + L-Homocysteine <=> Tetrahydropteroyltri-L-glutamate + L-Methionine (R04405, EC 2.1.1.14). Catalysed by 5-methyltetrahydropteroyltriglutamate--homocysteine methyltransferase: metE (CFF04554_0881).

Further reactions:
L-Methionine => S-Adenosyl-L-methionine. Orthophosphate + Diphosphate + S-Adenosyl-L-methionine <=> ATP + L-Methionine + H2O (R00177, EC 2.5.1.6). Catalysed by S-adenosylmethionine synthetase: metK (CFF04554_0729).
5'-Methylthioadenosine => 5-Methylthio-D-ribose. 5'-Methylthioadenosine + H2O <=> Adenine + 5-Methylthio-D-ribose (R01401, EC 3.2.2.9). Catalysed by adenosylhomocysteine/aminodeoxyfutalosine nucleosidase: pfs (CFF04554_1527).
5'-Methylthioadenosine => S-Methyl-5-thio-D-ribose 1-phosphate. 5'-Methylthioadenosine + Orthophosphate <=> Adenine + S-Methyl-5-thio-D-ribose 1-phosphate (R01402, EC 2.4.2.28). Catalysed by purine-nucleoside/S-methyl-5'-thioadenosine phosphorylase / adenosine deaminase: CFF04554_1457.
S-Adenosyl-L-homocysteine => S-Ribosyl-L-homocysteine. S-Adenosyl-L-homocysteine + H2O <=> S-Ribosyl-L-homocysteine + Adenine (R00194, EC 3.2.2.9). Catalysed by adenosylhomocysteine/aminodeoxyfutalosine nucleosidase: pfs.
S-Ribosyl-L-homocysteine => L-Homocysteine. S-Ribosyl-L-homocysteine <=> (S)-4,5-Dihydroxypentane-2,3-dione + L-Homocysteine (R01291, EC 4.4.1.21). Catalysed by S-ribosylhomocysteine lyase: luxS (CFF04554_0113).
Methanethiol => L-Methionine. O-Acetyl-L-homoserine + Methanethiol <=> L-Methionine + Acetate (R00651, EC 2.5.1.49). Catalysed by O-acetylhomoserine (thiol)-lyase: metY (CFF04554_0920).
L-Homoserine => O-Acetyl-L-homoserine. Acetyl-CoA + L-Homoserine <=> CoA + O-Acetyl-L-homoserine (R01776, EC 2.3.1.31). Catalysed by homoserine O-acetyltransferase/O-succinyltransferase: metX.
O-Acetyl-L-homoserine => L-Homocysteine. O-Acetyl-L-homoserine + Hydrogen sulfide <=> L-Homocysteine + Acetate (R01287, EC 2.5.1.49). Catalysed by O-acetylhomoserine (thiol)-lyase: metY.
O-Acetyl-L-homoserine => L-Homocysteine. O-Acetyl-L-homoserine + Thiosulfate + Thioredoxin + H+ <=> L-Homocysteine + Sulfite + Thioredoxin disulfide + Acetate (R02026). Catalysed by O-acetylhomoserine (thiol)-lyase: metY.
2-Oxobutanoate <=> (S)-2-Aminobutanoate. (S)-2-Aminobutanoate + 2-Oxoglutarate <=> 2-Oxobutanoate + L-Glutamate (R10991, EC 2.6.1.42). Catalysed by branched-chain amino acid aminotransferase: ilvE (CFF04554_0302).
3-Sulfino-L-alanine => 3-Sulfinylpyruvate. 3-Sulfino-L-alanine + 2-Oxoglutarate <=> 3-Sulfinylpyruvate + L-Glutamate (R02619, EC 2.6.1.1). Catalysed by aspartate aminotransferase: aspB (CFF04554_0900).
L-Cysteine <=> Mercaptopyruvate. L-Cysteine + 2-Oxoglutarate <=> Mercaptopyruvate + Glutamate (R00896, EC 2.6.1.1). Catalysed by aspartate aminotransferase: aspB.
L-Cysteate <=> 3-Sulfopyruvate. L-Cysteate + 2-Oxoglutarate <=> 3-Sulfopyruvate + L-Glutamate (R02433, EC 2.6.1.1). Catalysed by aspartate aminotransferase: aspB.
O-Phospho-L-serine <=> 3-Phosphonooxypyruvate. O-Phospho-L-serine + 2-Oxoglutarate <=> 3-Phosphonooxypyruvate + L-Glutamate (R04173, EC 2.6.1.52). Catalysed by phosphoserine aminotransferase: serC (CFF04554_0254).
3-Phosphonooxypyruvate <=> 3-Phospho-D-glycerate. 3-Phospho-D-glycerate + NAD+ <=> 3-Phosphonooxypyruvate + NADH + H+ (R01513, EC 1.1.1.95). Catalysed by D-3-phosphoglycerate dehydrogenase / 2-oxoglutarate reductase: serA (CFF04554_1275).
O-Phospho-L-serine => L-Cysteine. O-Phospho-L-serine + Hydrogen sulfide <=> L-Cysteine + Orthophosphate (R07274, EC 2.5.1.47). Catalysed by cysteine synthase: cysK.
(2R)-3-Sulfolactate <=> 3-Sulfopyruvate. (2R)-3-Sulfolactate + NAD+ <=> 3-Sulfopyruvate + NADH + H+ (R07136, EC 1.1.1.37). Catalysed by malate dehydrogenase: mdh (CFF04554_0913).

Modules complete in this genome:
Cysteine biosynthesis, serine => cysteine (M00021)
